# Cardiolipin Biosynthesis CL(22:5(7Z,10Z,13Z,16Z,19Z)/18:2(9Z,12Z)/16:1(9Z)/16:1(9Z)) (SMP0243434)

Organism: Homo sapiens
Category: Metabolite Pathway / Metabolic

## Summary
Cardiolipin (CL) is an important component of the inner mitochondrial membrane where it constitutes about 20% of the total lipid composition. It is essential for the optimal function of numerous enzymes that are involved in mitochondrial energy metabolism (Wikipedia). Cardiolipin biosynthesis occurs mainly in the mitochondria, but there also exists an alternative synthesis route for CDP-diacylglycerol that takes place in the endoplasmic reticulum. This second route may supplement this pathway. All membrane-localized enzymes are coloured dark green in the image. First, dihydroxyacetone phosphate (or glycerone phosphate) from glycolysis is used by the cytosolic enzyme glycerol-3-phosphate dehydrogenase [NAD(+)] to synthesize sn-glycerol 3-phosphate. Second, the mitochondrial outer membrane enzyme glycerol-3-phosphate acyltransferase esterifies an acyl-group to the sn-1 position of sn-glycerol 3-phosphate to form 1-acyl-sn-glycerol 3-phosphate (lysophosphatidic acid or LPA). Third, the enzyme 1-acyl-sn-glycerol-3-phosphate acyltransferase converts LPA into phosphatidic acid (PA or 1,2-diacyl-sn-glycerol 3-phosphate) by esterifying an acyl-group to the sn-2 position of the glycerol backbone. PA is then transferred to the inner mitochondrial membrane to continue cardiolipin synthesis. Fourth, magnesium-dependent phosphatidate cytidylyltransferase catalyzes the conversion of PA into CDP-diacylglycerol. Fifth, CDP-diacylglycerol--glycerol-3-phosphate 3-phosphatidyltransferase synthesizes phosphatidylglycerophosphate (PGP). Sixth, phosphatidylglycerophosphatase and protein-tyrosine phosphatase dephosphorylates PGP to form phosphatidylglycerol (PG). Last, cardiolipin synthase catalyzes the synthesis of cardiolipin by transferring a phosphatidyl group from a second CDP-diacylglycerol to PG. It requires a divalent metal cation cofactor.

## Reactions among these elements
1. Dihydroxyacetone phosphate + NADH => Glycerol 3-phosphate + NAD; catalysed by Glycerol-3-phosphate dehydrogenase [NAD(+)], cytoplasmic (GPD1)
2. Clupanodonoyl-CoA + Glycerol 3-phosphate => Coenzyme A + LysoPA(22:5(7Z,10Z,13Z,16Z,19Z)/0:0); catalysed by Glycerol-3-phosphate acyltransferase (GPAM)
3. LysoPA(22:5(7Z,10Z,13Z,16Z,19Z)/0:0) + Linoleoyl-CoA => PA(22:5(7Z,10Z,13Z,16Z,19Z)/18:2(9Z,12Z)) + Coenzyme A; catalysed by 1-Acyl-sn-glycerol-3-phosphate acyltransferase epsilon (AGPAT5)
4. Cytidine triphosphate + PA(22:5(7Z,10Z,13Z,16Z,19Z)/18:2(9Z,12Z)) => Pyrophosphate + CDP-DG(22:5(7Z,10Z,13Z,16Z,19Z)/18:2(9Z,12Z)); catalysed by Phosphatidate cytidylyltransferase 2 (CDS2)
5. CDP-DG(22:5(7Z,10Z,13Z,16Z,19Z)/18:2(9Z,12Z)) + Glycerol 3-phosphate => PGP(22:5(7Z,10Z,13Z,16Z,19Z)/18:2(9Z,12Z)) + Cytidine monophosphate; catalysed by CDP-diacylglycerol--glycerol-3-phosphate 3-phosphatidyltransferase, mitochondrial (PGS1)

## Proteins
Glycerol-3-phosphate dehydrogenase [NAD(+)], cytoplasmic (GPD1, P21695); 1-Acyl-sn-glycerol-3-phosphate acyltransferase epsilon (AGPAT5, Q9NUQ2); Phosphatidate cytidylyltransferase 2 (CDS2, O95674); CDP-diacylglycerol--glycerol-3-phosphate 3-phosphatidyltransferase, mitochondrial (PGS1, Q32NB8); Phosphatidylglycerophosphatase and protein-tyrosine phosphatase 1 (PTPMT1, Q8WUK0); Cardiolipin synthase (CRLS1, Q9UJA2); Glycerol-3-phosphate acyltransferase

## Genes in the diagram
GPAM

## Metabolites
CDP-DG(16:1(9Z)/16:1(9Z)); CDP-DG(22:5(7Z,10Z,13Z,16Z,19Z)/18:2(9Z,12Z)); Clupanodonoyl-CoA; Coenzyme A; Cytidine monophosphate; Cytidine triphosphate; Dihydroxyacetone phosphate; Glycerol 3-phosphate; Hydrogen Ion; Linoleoyl-CoA; LysoPA(22:5(7Z,10Z,13Z,16Z,19Z)/0:0); NAD; NADH; PA(22:5(7Z,10Z,13Z,16Z,19Z)/18:2(9Z,12Z)); PG(16:0/16:0); PGP(22:5(7Z,10Z,13Z,16Z,19Z)/18:2(9Z,12Z)); Phosphate; Pyrophosphate; Water

## References
PMID 16678169, PMID 21173190, PMID 22409430, PMID 18238778, PMID 24549054, PMID 7772607, PMID 14702039, PMID 17974005